Pathway: Folate biosynthesis - Streptococcus parasanguinis FW213
KEGG pathway scf00790
Organism: Streptococcus parasanguinis FW213 (Prokaryotes > Bacteria > Bacilli > Streptococcus)
Derived from the reference map by orthology, which does not show that the pathway is active here.
Class: Metabolism > Metabolism of cofactors and vitamins

Tetrahydrofolate biosynthesis, GTP => THF (module M00126, partly present):
(1) GTP => Formamidopyrimidine nucleoside triphosphate. GTP + H2O <=> Formamidopyrimidine nucleoside triphosphate (R00428, EC 3.5.4.16). Catalysed by GTP cyclohydrolase IA: folE (Spaf_0297).
(2) Formamidopyrimidine nucleoside triphosphate => 2,5-Diaminopyrimidine nucleoside triphosphate. Formamidopyrimidine nucleoside triphosphate + H2O <=> 2,5-Diaminopyrimidine nucleoside triphosphate + Formate (R05046, EC 3.5.4.16). Catalysed by GTP cyclohydrolase IA: folE.
(3) 2,5-Diaminopyrimidine nucleoside triphosphate <=> 2,5-Diamino-6-(5'-triphosphoryl-3',4'-trihydroxy-2'-oxopentyl)-amino-4-oxopyrimidine (R05048, EC 3.5.4.16). Catalysed by GTP cyclohydrolase IA: folE.
(4) 2,5-Diamino-6-(5'-triphosphoryl-3',4'-trihydroxy-2'-oxopentyl)-amino-4-oxopyrimidine => 7,8-Dihydroneopterin 3'-triphosphate. 7,8-Dihydroneopterin 3'-triphosphate + H2O <=> 2,5-Diamino-6-(5'-triphosphoryl-3',4'-trihydroxy-2'-oxopentyl)-amino-4-oxopyrimidine (R04639, EC 3.5.4.16). Catalysed by GTP cyclohydrolase IA: folE.
(5) 7,8-Dihydroneopterin 3'-triphosphate => Dihydroneopterin phosphate. Reaction R04638. No gene is listed for this step.
(6) Dihydroneopterin phosphate => 7,8-Dihydroneopterin. Reaction R04621. No gene is listed for this step.
(7) 7,8-Dihydroneopterin => 6-(Hydroxymethyl)-7,8-dihydropterin. 7,8-Dihydroneopterin <=> Glycolaldehyde + 6-(Hydroxymethyl)-7,8-dihydropterin (R03504, EC 4.1.2.25). Catalysed by dihydroneopterin aldolase / 2-amino-4-hydroxy-6-hydroxymethyldihydropteridine diphosphokinase: folK (Spaf_0298).
(8) 6-(Hydroxymethyl)-7,8-dihydropterin => 6-Hydroxymethyl-7,8-dihydropterin diphosphate. ATP + 6-(Hydroxymethyl)-7,8-dihydropterin <=> AMP + 6-Hydroxymethyl-7,8-dihydropterin diphosphate (R03503, EC 2.7.6.3). Catalysed by dihydroneopterin aldolase / 2-amino-4-hydroxy-6-hydroxymethyldihydropteridine diphosphokinase: folK.
(9) From the product of step 7: 6-(Hydroxymethyl)-7,8-dihydropterin => Dihydropteroate. 6-(Hydroxymethyl)-7,8-dihydropterin + 4-Aminobenzoate <=> Dihydropteroate + H2O (R03066, EC 2.5.1.15). Catalysed by dihydropteroate synthase: folP (Spaf_0295).
(10) From the product of step 8: 6-Hydroxymethyl-7,8-dihydropterin diphosphate => Dihydropteroate. 6-Hydroxymethyl-7,8-dihydropterin diphosphate + 4-Aminobenzoate <=> Diphosphate + Dihydropteroate (R03067, EC 2.5.1.15). Catalysed by dihydropteroate synthase: folP.
(11) Dihydropteroate => Dihydrofolate. ATP + Dihydropteroate + L-Glutamate <=> ADP + Orthophosphate + Dihydrofolate (R02237, EC 6.3.2.12, 6.3.2.17). Catalysed by dihydrofolate synthase / folylpolyglutamate synthase: Spaf_2025, Spaf_0296.
(12) Dihydrofolate <=> Tetrahydrofolate. Tetrahydrofolate + NAD+ <=> Dihydrofolate + NADH + H+ (R00936, EC 1.5.1.3). Catalysed by dihydrofolate reductase: folA (Spaf_1147). Alternatively: Tetrahydrofolate + NADP+ <=> Dihydrofolate + NADPH + H+ (R00939, EC 1.5.1.3). Catalysed by dihydrofolate reductase: folA.

Further reactions:
Dihydrofolate <=> Folate. Dihydrofolate + NAD+ <=> Folate + NADH + H+ (R02235, EC 1.5.1.3). Catalysed by dihydrofolate reductase: folA.
Folate => Tetrahydrofolate. Tetrahydrofolate + 2 NAD+ <=> Folate + 2 NADH + 2 H+ (R00937, EC 1.5.1.3). Catalysed by dihydrofolate reductase: folA.
Tetrahydrofolate <=> THF-L-glutamate. ATP + Tetrahydrofolate + L-Glutamate <=> ADP + Orthophosphate + THF-L-glutamate (R00942, EC 6.3.2.17). Catalysed by dihydrofolate synthase / folylpolyglutamate synthase: Spaf_2025, Spaf_0296.
Folate => Tetrahydrofolate. Tetrahydrofolate + 2 NADP+ <=> Folate + 2 NADPH + 2 H+ (R00940, EC 1.5.1.3). Catalysed by dihydrofolate reductase: folA.
Dihydrofolate <=> Folate. Dihydrofolate + NADP+ <=> Folate + NADPH + H+ (R02236, EC 1.5.1.3). Catalysed by dihydrofolate reductase: folA.
7,8-Dihydrobiopterin => Tetrahydrobiopterin. Tetrahydrobiopterin + NADP+ <=> 7,8-Dihydrobiopterin + NADPH + H+ (R11765, EC 1.5.1.3). Catalysed by dihydrofolate reductase: folA.
Chorismate => 4-Amino-4-deoxychorismate. Chorismate + L-Glutamine <=> 4-Amino-4-deoxychorismate + L-Glutamate (R01716, EC 2.6.1.85). Catalysed by para-aminobenzoate synthetase / 4-amino-4-deoxychorismate lyase: pabB (Spaf_1765).
4-Amino-4-deoxychorismate => 4-Aminobenzoate. 4-Amino-4-deoxychorismate <=> 4-Aminobenzoate + Pyruvate (R05553, EC 4.1.3.38). Catalysed by para-aminobenzoate synthetase / 4-amino-4-deoxychorismate lyase: pabB.
THF-polyglutamate <=> THF-polyglutamate. ATP + THF-polyglutamate(n) + L-Glutamate <=> ADP + Orthophosphate + THF-polyglutamate(n+1) (R04241, EC 6.3.2.17). Catalysed by dihydrofolate synthase / folylpolyglutamate synthase: Spaf_2025, Spaf_0296.
